Glycerolipid metabolism in an organism or community that the file does not name
Subsystem of BbigeminaBOND (maureencarey/paradigm), a genome-scale metabolic model of an organism or community that the file does not name. It holds 6 reactions and 4 genes.
The model file names no subsystems; reactions are grouped by the subsystem or pathway that their identifiers have in BiGG, VMH, KEGG or MetaCyc, so a group may be only a fragment of its pathway.

1. Alcohol dehydrogenase  glycerol  NADP (ALCD19y), EC 1.1.1.2, 1.1.1.72, 1.1.1.21, 1.1.1.372
   D-Glyceraldehyde + H+ + Nicotinamide adenine dinucleotide phosphate - reduced => Glycerol + Nicotinamide adenine dinucleotide phosphate  (cytosol)
   Genes: BBBOND_0403940-t26_1-p1
   Rhea 23593, 23594; KEGG R01041; MetaNetX MNXR95711

2. Long-chain acyl-CoA synthetase (18:1(11Z)) (FACOAL18111Z)
   ATP + Coenzyme A + Octadecenoate (n-C18:1) => AMP + (11Z)-octadecenoyl-coa + Diphosphate  (cytosol)
   Genes: BBBOND_0304040-t26_1-p1 or BBBOND_0402950-t26_1-p1
   MetaNetX MNXR99169

3. Long-chain acyl-CoA synthetase (18:1(9Z)) (FACOAL181_1)
   ATP + Coenzyme A + Octadecenoate (18:1(9Z)) => AMP + (9Z)-octadecenoyl-coa + Diphosphate  (cytosol)
   Genes: BBBOND_0304040-t26_1-p1 or BBBOND_0402950-t26_1-p1
   MetaNetX MNXR99172

4. Triglycerol synthesis (TRIGS_SC)
   0.01 1 2 Diacylglycerol yeast specific + 0.02 Decanoyl-CoA (n-C10:0CoA) + 0.06 Dodecanoyl-CoA (n-C12:0CoA) + 0.17 Hexadecenoyl-CoA (n-C16:1CoA) + 0.09 Octadecynoyl CoA n C182CoA + 0.24 Octadecenoyl-CoA (n-C18:1CoA) + 0.27 Palmitoyl-CoA (n-C16:0CoA) + 0.05 Stearoyl-CoA (n-C18:0CoA) + 0.1 Tetradecanoyl-CoA (n-C14:0CoA) => Coenzyme A + 0.01 Triglyceride yeast specific  (cytosol)
   Genes: BBBOND_0210010-t26_1-p1
   MetaNetX MNXR104935

5. Long-chain acyl-CoA synthetase (18:0) (FACOAL180_1)
   ATP + Coenzyme A + Octadecanoate (n-C18:0) => AMP + Octadecanoyl-coa + Diphosphate  (cytosol)
   Genes: BBBOND_0304040-t26_1-p1 or BBBOND_0402950-t26_1-p1
   MetaNetX MNXR99165

6. Phosphatidate phosphatase (18:1(11Z)/18:1(9Z)) (PAPA18111Z1819Z)
   H2O + 1-(11Z)-octadecenoyl,2-(9Z)-octadecenoyl-sn-glycerol 3-phosphate => 1,2-Diacyl-sn-glycerol (1-(11Z)-octadecenoyl,2-(9Z)-octadecenoyl, 18:1(11Z)/18:1(9Z)) + Phosphate  (cytosol)
   MetaNetX MNXR102358